A KEGG organism pathway
Organism: Endosymbiont of Bathymodiolus septemdierum (Prokaryotes > Bacteria > other Gammaproteobacteria > unclassified Gammaproteobacteria)
Projected from a reference pathway through KEGG orthologs, so not all of it need apply to this organism.

Reaction sequence 1:
Step 1: L-Glutamine => Carbamoyl phosphate. 2 ATP + L-Glutamine + HCO3- + H2O <=> 2 ADP + Orthophosphate + L-Glutamate + Carbamoyl phosphate (R00575, EC 6.3.5.5). Catalysed by carbamoyl-phosphate synthase large subunit: carB (BSEPE_1266); carbamoyl-phosphate synthase small subunit: carA (BSEPE_1268).
Step 2: Carbamoyl phosphate => N-Carbamoyl-L-aspartate. Carbamoyl phosphate + L-Aspartate <=> Orthophosphate + N-Carbamoyl-L-aspartate (R01397, EC 2.1.3.2). Catalysed by aspartate carbamoyltransferase catalytic subunit: pyrB (BSEPE_0055).
Step 3: N-Carbamoyl-L-aspartate <=> (S)-Dihydroorotate. (S)-Dihydroorotate + H2O <=> N-Carbamoyl-L-aspartate (R01993, EC 3.5.2.3). Catalysed by dihydroorotase: pyrC (BSEPE_0020).
Step 4: (S)-Dihydroorotate <=> Orotate. (S)-Dihydroorotate + NAD+ <=> Orotate + H+ + NADH (R01869, EC 1.3.1.14). Catalysed by dihydroorotate dehydrogenase electron transfer subunit: BSEPE_0356; dihydroorotate dehydrogenase (NAD+) catalytic subunit: BSEPE_0009.
Step 5: Orotate + 5-Phospho-alpha-D-ribose 1-diphosphate <=> Orotidine 5'-phosphate. Orotidine 5'-phosphate + Diphosphate <=> Orotate + 5-Phospho-alpha-D-ribose 1-diphosphate (R01870, EC 2.4.2.10). Catalysed by orotate phosphoribosyltransferase: pyrE (BSEPE_0148).
Step 6: Orotidine 5'-phosphate => UMP. Orotidine 5'-phosphate <=> UMP + CO2 (R00965, EC 4.1.1.23). Catalysed by orotidine-5'-phosphate decarboxylase: pyrF (BSEPE_0720).

Reaction sequence 2 (genes listed for only part of it):
Step 1: UMP <=> UDP. ATP + UMP <=> ADP + UDP (R00158, EC 2.7.4.22). Catalysed by uridylate kinase: pyrH (BSEPE_0383).
Step 2: UDP <=> UTP. Reaction R00156. No gene is listed for this step.
Step 3: UTP => CTP. ATP + UTP + Ammonia <=> ADP + Orthophosphate + CTP (R00571, EC 6.3.4.2). Catalysed by CTP synthase: pyrG (BSEPE_0491). Alternatively: ATP + UTP + L-Glutamine + H2O <=> ADP + Orthophosphate + CTP + L-Glutamate (R00573, EC 6.3.4.2). Catalysed by CTP synthase: pyrG.
Step 4: CTP <=> CDP. Reaction R00570. No gene is listed for this step.

Reaction sequence 3 (genes listed for only part of it):
Step 1: UDP => dUDP. dUDP + Thioredoxin disulfide + H2O <=> Thioredoxin + UDP (R02018, EC 1.17.4.1). Catalysed by ribonucleoside-diphosphate reductase alpha chain: nrdA (BSEPE_0872); ribonucleoside-diphosphate reductase beta chain: nrdB (BSEPE_0873).
Step 2: dUDP <=> dUTP. Reaction R02331. No gene is listed for this step.
Step 3: dUTP => dUMP. Reaction R02100. No gene is listed for this step.
Step 4: dUMP => dTMP. dUMP + 5,10-Methylenetetrahydrofolate <=> Dihydrofolate + dTMP (R02101, EC 2.1.1.45). Catalysed by thymidylate synthase: thyA (BSEPE_0791).
Step 5: dTMP => dTDP. ATP + dTMP <=> ADP + dTDP (R02094, EC 2.7.4.9). Catalysed by dTMP kinase: tmk (BSEPE_0339).
Step 6: dTDP <=> dTTP. Reaction R02093. No gene is listed for this step.

Further reactions:
3-Oxopropanoate => 3-Hydroxypropanoate. 3-Hydroxypropanoate + NADP+ <=> 3-Oxopropanoate + NADPH + H+ (R09289, EC 1.1.1.-). Catalysed by 3-hydroxypropanoate dehydrogenase: rutE (BSEPE_1188).
UMP => Uridine. UMP + H2O <=> Uridine + Orthophosphate (R00963, EC 3.1.3.5). Catalysed by 5'-nucleotidase: BSEPE_0496; 5'/3'-nucleotidase: surE (BSEPE_1286).
Uridine <=> Uracil. Uridine + Orthophosphate <=> Uracil + alpha-D-Ribose 1-phosphate (R01876, EC 2.4.2.2). Catalysed by purine/pyrimidine-nucleoside phosphorylase: BSEPE_0330.
dUMP => dUDP. ATP + dUMP <=> ADP + dUDP (R02098, EC 2.7.4.9). Catalysed by dTMP kinase: tmk.
dUMP => Deoxyuridine. dUMP + H2O <=> Deoxyuridine + Orthophosphate (R02102, EC 3.1.3.5). Catalysed by 5'-nucleotidase: BSEPE_0496; 5'/3'-nucleotidase: surE.
dTMP => Thymidine. dTMP + H2O <=> Thymidine + Orthophosphate (R01569, EC 3.1.3.5). Catalysed by 5'-nucleotidase: BSEPE_0496; 5'/3'-nucleotidase: surE.
Thymidine <=> Thymine + 2-Deoxy-D-ribose 1-phosphate. Thymidine + Orthophosphate <=> Thymine + 2-Deoxy-D-ribose 1-phosphate (R01570, EC 2.4.2.2). Catalysed by purine/pyrimidine-nucleoside phosphorylase: BSEPE_0330.
Cytosine <=> Cytidine. Cytidine + Orthophosphate <=> Cytosine + alpha-D-Ribose 1-phosphate (R02296, EC 2.4.2.2). Catalysed by purine/pyrimidine-nucleoside phosphorylase: BSEPE_0330.
CMP => Cytidine. CMP + H2O <=> Cytidine + Orthophosphate (R00511, EC 3.1.3.5). Catalysed by 5'-nucleotidase: BSEPE_0496; 5'/3'-nucleotidase: surE.
CMP <=> CDP. ATP + CMP <=> ADP + CDP (R00512, EC 2.7.4.25). Catalysed by CMP/dCMP kinase: cmk (BSEPE_0674).
CDP => dCDP. dCDP + Thioredoxin disulfide + H2O <=> Thioredoxin + CDP (R02024, EC 1.17.4.1). Catalysed by ribonucleoside-diphosphate reductase alpha chain: nrdA; ribonucleoside-diphosphate reductase beta chain: nrdB.
dCMP => dUMP. dCMP + H2O <=> dUMP + Ammonia (R01663, EC 3.5.4.12). Catalysed by dCMP deaminase: BSEPE_1174.
dCMP => Deoxycytidine. dCMP + H2O <=> Deoxycytidine + Orthophosphate (R01664, EC 3.1.3.5). Catalysed by 5'-nucleotidase: BSEPE_0496; 5'/3'-nucleotidase: surE.
dCMP <=> dCDP. ATP + dCMP <=> ADP + dCDP (R01665, EC 2.7.4.25). Catalysed by CMP/dCMP kinase: cmk.
3'-UMP => Uridine. 3'-UMP + H2O <=> Uridine + Orthophosphate (R01877, EC 3.1.3.6). Catalysed by 5'/3'-nucleotidase: surE.
3'-CMP => Cytidine. 3'-CMP + H2O <=> Cytidine + Orthophosphate (R02370, EC 3.1.3.6). Catalysed by 5'/3'-nucleotidase: surE.

Name of this pathway: Pyrimidine metabolism - Endosymbiont of Bathymodiolus septemdierum
KEGG pathway ebh00240
Class: Metabolism > Nucleotide metabolism
